1776383.0 (lanl/friendlyNets): Glycolysis / Gluconeogenesis
Organism: Clostridium sp. SN20
13 reactions and 20 genes.
The model file names no subsystems; reactions are grouped by the subsystem or pathway that their identifiers have in BiGG, VMH, KEGG or MetaCyc, so a group may be only a fragment of its pathway.

1. Salicin 6-phosphate glucohydrolase (rxn03482_c0), EC 3.2.1.86
   H2O + Salicin-6P → beta-D-Glucose 6-phosphate + Saligenin  (cytosol)
   Genes: WP_268062364.1 or WP_268062493.1 or WP_268062333.1

2. beta-D-Glucose 6-phosphate ketol-isomerase (rxn02380_c0), EC 5.3.1.9
   beta-D-Glucose 6-phosphate ⇌ D-fructose-6-phosphate  (cytosol)
   Genes: WP_268059381.1

3. D-Glyceraldehyde-3-phosphate:NAD+ oxidoreductase(phosphorylating) (rxn00781_c0), EC 1.2.1.12, 1.2.1.59
   NAD + Phosphate + Glyceraldehyde3-phosphate ⇌ 1,3-Bisphospho-D-glycerate + NADH + H+  (cytosol)
   Genes: WP_268061388.1

4. ATP:3-phospho-D-glycerate 1-phosphotransferase (rxn01100_c0), EC 2.7.2.3
   ATP + 3-Phosphoglycerate ⇌ ADP + 1,3-Bisphospho-D-glycerate  (cytosol)
   Genes: WP_268061393.1

5. (S)-Lactate:NAD+ oxidoreductase (rxn00499_c0), EC 1.1.1.27
   NAD + L-Lactate ⇌ NADH + Pyruvate + H+  (cytosol)
   Genes: WP_268061511.1

6. ATP:pyruvate 2-O-phosphotransferase (rxn00148_c0), EC 2.7.1.40
   ATP + Pyruvate → ADP + Phosphoenolpyruvate + H+  (cytosol)
   Genes: WP_268060034.1

7. 2-phospho-D-glycerate hydro-lyase (phosphoenolpyruvate-forming) (rxn00459_c0), EC 4.2.1.11
   2-Phospho-D-glycerate ⇌ H2O + Phosphoenolpyruvate  (cytosol)
   Genes: WP_268061396.1

8. pyruvate:thiamin diphosphate acetaldehydetransferase (decarboxylating) (rxn00011_c0), EC 1.2.4.1, 2.2.1.6, 4.1.1.1
   Pyruvate + TPP + H+ → 2-Hydroxyethyl-ThPP + CO2  (cytosol)
   Genes: WP_268059669.1 and WP_268059676.1

9. pyruvate:ferredoxin 2-oxidoreductase (CoA-acetylating) (rxn13974_c0), EC 1.2.7.-, 1.2.7.1
   CoA + Pyruvate + 2 Oxidizedferredoxin → CO2 + Acetyl-CoA + H+ + 2 Reducedferredoxin  (cytosol)
   Genes: WP_268063089.1 or WP_268063090.1 or WP_268063092.1 or WP_268063091.1

10. D-glyceraldehyde-3-phosphate aldose-ketose-isomerase (rxn00747_c0), EC 5.3.1.1
   Glyceraldehyde3-phosphate ⇌ Glycerone-phosphate  (cytosol)
   Genes: WP_268061394.1

11. Arbutin 6-phosphate glucohydrolase (rxn03481_c0), EC 3.2.1.86
   H2O + Arbutin-6P → Quinol + beta-D-Glucose 6-phosphate  (cytosol)
   Genes: WP_268062364.1 or WP_268062493.1 or WP_268062333.1

12. 2-Phospho-D-glycerate 2,3-phosphomutase (rxn01106_c0), EC 5.4.2.1, 5.4.2.11, 5.4.2.12
   2-Phospho-D-glycerate ⇌ 3-Phosphoglycerate  (cytosol)
   Genes: WP_268061395.1

13. Ethanol:NAD+ oxidoreductase (rxn00543_c0), EC 1.1.1.1, 1.1.1.71
   Ethanol + NAD ⇌ NADH + H+ + Acetaldehyde  (cytosol)
   Genes: WP_268060858.1 or WP_268061595.1 or WP_268063079.1